Marino_base (Unsaif/metabolic_modelling_advancements): Cysteine Metabolism
Organism: an organism or community that the file does not name
12 reactions and 13 genes.
The model file names no subsystems; reactions are grouped by the subsystem or pathway that their identifiers have in BiGG, VMH, KEGG or MetaCyc, so a group may be only a fragment of its pathway.

- Cys-Gly + H2O => L-Cysteine + Glycine in the cytosol. Alanyl aminopeptidase (cys-gly) (EC 3.4.13.18), encoded by WP_008174323.1 or WP_014576535.1 or WP_014576747.1.
- L-Cysteine + H2O => Hydrogen sulfide + Ammonium + Pyruvate in the cytosol. Cysteine Desulfhydrase (EC 4.4.1.8), encoded by WP_014577181.1.
- O-Acetyl-L-serine + Hydrogen sulfide => Acetate + L-Cysteine + H+ in the cytosol. Cysteine synthase (EC 2.5.1.65), encoded by WP_014576290.1 or WP_014578627.1.
- L-Cysteine => L-Alanine + Sulfur in the cytosol. Cysteine desulfurase, encoded by WP_008174323.1.
- ATP + GTP + H2O + Sulfate => Adenosine 5'-phosphosulfate + GDP + Phosphate + Diphosphate in the cytosol. Sulfate adenyltransferase (EC 2.7.7.4), encoded by WP_008174823.1.
- Adenosine 5'-phosphosulfate + ATP => ADP + H+ + 3'-Phosphoadenylyl sulfate in the cytosol. Adenylyl-sulfate kinase (EC 2.7.1.25), encoded by WP_014579332.1.
- 3'-Phosphoadenylyl sulfate + Reduced thioredoxin => 2 H+ + Adenosine 3',5'-bisphosphate + Sulfite + Oxidized thioredoxin in the cytosol. Phosphoadenylyl-sulfate reductase (thioredoxin) (EC 1.8.4.8), encoded by WP_008169901.1.
- H2O + Adenosine 3',5'-bisphosphate => AMP + Phosphate in the cytosol. 3',5'-bisphosphate nucleotidase (EC 3.1.3.7), encoded by WP_014577708.1.
- Glutaredoxin (reduced) + 3'-Phosphoadenylyl sulfate => Glutaredoxin (oxidized) + 2 H+ + Adenosine 3',5'-bisphosphate + Sulfite in the cytosol. Phosphoadenylyl-sulfate reductase (glutaredoxin) (EC 1.8.4.8), encoded by WP_008176261.1.
- Acetyl-CoA + L-Serine <=> O-Acetyl-L-serine + CoA in the cytosol. Serine O-acetyltransferase (EC 2.3.1.30), encoded by WP_014576901.1.
- O-Acetyl-L-serine + Thiosulfate => Acetate + S-Sulfo-L-cysteine in the cytosol. O-acetyl-L-serine sulfhydrylase (EC 2.5.1.47), encoded by WP_014576290.1 or WP_014577634.1.
- 2 Reduced glutathione + S-Sulfo-L-cysteine => L-Cysteine + Oxidized glutathione + H+ + Sulfite in the cytosol. S-sulfo-L-cysteine sulfite lyase, no gene assigned.